One subsystem of GCA_013393365.1 (dienerlab/2026_strain_course), a genome-scale metabolic model of an organism or community that the file does not name: 4 reactions and 1 gene.

1. 4-Hydroxymuconic-semialdehyde:NAD+ oxidoreductase, EC 1.2.1.61
   H2O + NAD + 4-Hydroxymuconic semialdehyde -> 2 H+ + NADH + Maleylacetate  (cytosol)
   Genes: AP022321_1_1345

2. 3-oxoadipate:NAD+ oxidoreductase, EC 1.3.1.32
   H+ + NADH + Maleylacetate -> NAD + 3-Oxoadipate  (cytosol)
   Genes: AP022321_1_1345

3. 3-oxoadipate:NADP+ oxidoreductase, EC 1.3.1.32
   H+ + NADPH + Maleylacetate -> NADP + 3-Oxoadipate  (cytosol)
   Genes: AP022321_1_1345

4. maleylacetate reductase, EC 1.3.1.32
   H+ + NADH + 5-Methylmaleylacetate -> NAD + 2-Methyl-3-oxoadipate  (cytosol)
   Genes: AP022321_1_1345

Subsystem: 4-hydroxyacetophenone degradation